Glutamate metabolism in Salmonella enterica subsp enterica serovar Montevideo str LQC 10
Subsystem of AGORA2 Salmonella enterica subsp enterica serovar Montevideo str LQC 10, a genome-scale metabolic model of Salmonella enterica subsp enterica serovar Montevideo str LQC 10, version 2.01. It holds 14 reactions and 21 genes.

reaction | equation | compartment | EC | gene rule | PMID
D-Glutamate hydro-lyase (cyclizing) | D-Glutamate <-> 5-Oxo-D-proline + H2O | cytosol | - | SEEM010_RS31560 | -
glutamate racemase | D-Glutamate <-> L-glutamate | cytosol | 5.1.1.3 | 749948.3.2863.peg | -
L-Alanine Transaminase | 2-Oxoglutarate + L-alanine <-> L-glutamate + Pyruvate | cytosol | 2.6.1.2 | 749948.3.3545.peg | -
ATP:L-glutamate 1-phosphotransferase | ATP + L-glutamate + H+ <-> ADP + L-Glutamyl 1-phosphate | cytosol | - | SEEM010_RS30815 or WP_000111274.1 | -
Glutamine Synthetase | ATP + L-glutamate + Ammonium -> ADP + L-glutamine + H+ + phosphate | cytosol | 6.3.1.2 | 749948.3.2734_18.peg | -
glutaminase | L-glutamine + H2O -> L-glutamate + Ammonium | cytosol | 1.4.1.13, 1.4.7.1, 3.5.1.2, 3.5.1.38, 4.3.3.6, 6.3.4.2, 6.3.5.2, 6.3.5.4, 6.3.5.5 | 749948.3.425.peg | -
Glutamate Decarboxylase | L-glutamate + H+ -> 4-Aminobutanoate + CO2 | cytosol | 4.1.1.15 | WP_001278580.1 or WP_000978689.1 | -
4-aminobutyrate transaminase | 4-Aminobutanoate + 2-Oxoglutarate -> L-glutamate + Succinic semialdehyde | cytosol | 2.6.1.19 | SEEM010_RS38935 | -
glutamate dehydrogenase (NAD) | L-glutamate + H2O + NAD+ -> 2-Oxoglutarate + H+ + NADH + Ammonium | cytosol | 1.4.1.4 | 749948.3.2202.peg | -
glutamate dehydrogenase (NADP) | L-glutamate + H2O + NADP+ <-> 2-Oxoglutarate + H+ + NADPH + Ammonium | cytosol | 1.4.1.4 | 749948.3.2202.peg | -
L-Glutamate:NADP+ oxidoreductase (transaminating) | 2 L-glutamate + NADP+ <-> 2-Oxoglutarate + L-glutamine + H+ + NADPH | cytosol | 1.4.1.13 | (SEEM010_RS41855 or SEEM010_RS31505 or SEEM010_RS29310) and SEEM010_RS29315 | -
glutamate synthase (NADH2) | 2-Oxoglutarate + L-glutamine + H+ + NADH -> 2 L-glutamate + NAD+ | cytosol | 1.4.1.13 | 749948.3.1291_2.peg or 749948.3.1292_1.peg or 749948.3.3928_2.peg | -
1-pyrroline-5-carboxylate dehydrogenase | 1-Pyrroline-5-carboxylate + 2 H2O + NAD+ -> L-glutamate + H+ + NADH | cytosol | 1.5.1.12 | SEEM010_RS44690 or SEEM010_RS0123050 or SEEM010_RS32710 | -
1-pyrroline-5-carboxylate dehydrogenase | L-Glutamate 5-semialdehyde + H2O + NAD+ -> L-glutamate + 2 H+ + NADH | cytosol | 1.5.1.12 | SEEM010_RS32710 or SEEM010_RS0123050 or SEEM010_RS44690 | -